Tetrahydrobiopterin metabolism in Escherichia coli DEC3F
Subsystem of AGORA2 Escherichia coli DEC3F, a genome-scale metabolic model of Escherichia coli DEC3F, version 2.01. It holds 3 reactions and 2 genes.

1. 6, 7-Dihydropteridine Reductase, EC 1.5.1.34
   6,7-dihydrobiopterin + H+ + NADH → NAD+ + 5,6,7,8-tetrahydrobiopterin  (cytosol)
   Genes: BC72_RS20275

2. GTP Cyclohydrolase I, EC 3.5.4.16
   GTP + H2O → 7,8-dihydroneopterin 3-triphosphate(4-) + Formate + H+  (cytosol)
   Genes: 868148.3.3292_1.peg

3. NADPH:6, 7-Dihydropteridine Oxidoreductase Ec:1.5.1.34
   6,7-dihydrobiopterin + H+ + NADPH → NADP+ + 5,6,7,8-tetrahydrobiopterin  (cytosol)
   Genes: BC72_RS20275

Genes: BC72_RS20275, 868148.3.3292_1.peg